iJL197 (jclachance/iJL208), a genome-scale metabolic model of an organism or community that the file does not name: subsystems with one or two reactions

Biomass and maintenance functions
1. ATP maintenance requirement, EC 3.6.1.15, 3.6.1.3, 3.6.1.5
   ATP + H2O -> ADP + H+ + Phosphate  (cytosol)
2. Biomass objective function
   0.0004 10-Formyltetrahydrofolate [cytosol] + 0.0141109 1,2-Diacyl-sn-glycerol [cytosol] + 0.001 5-Formyltetrahydrofolate [cytosol] + 0.3199 Capsular polysaccharide M. florum [extracellular space] + 0.342076 L-Alanyl-tRNA(Ala) [cytosol] + 2.228e-12 S-Adenosyl-L-methionine [cytosol] + 0.0815901 L-Arginyl-tRNA(Arg) [cytosol] + 0.001 L-ascorbate-6-phosphate [cytosol] + 0.339866 L-Asparaginyl-tRNA(Asn) [cytosol] + 0.205108 L-Aspartyl-tRNA(Asp) [cytosol] + 0.160537 ATP [cytosol] + 0.0032 Calcium [cytosol] + 0.004737 Chloride [cytosol] + 0.001 Cardiolipin [cytosol] + 0.000576 CoA [cytosol] + 0.003158 Co2+ [cytosol] + 0.000120796 N-acylsphingosine/Ceramide [cytosol] + 0.117192 CTP [cytosol] + 0.0394483 L-Cysteinyl-tRNA(Cys) [cytosol] + 0.0626996 dATP [cytosol] + 0.0246069 dCTP [cytosol] + 0.0224071 dGTP [cytosol] + 0.0641777 dTTP [cytosol] + FAD [cytosol] + 0.0034 Fe3+ [cytosol] + 2.228e-12 N-Formylmethionyl-tRNA [cytosol] + 0.118348 L-Glutaminyl-tRNA(Gln) [cytosol] + 0.26136 L-Glutamyl-tRNA(Glu) [cytosol] + 0.414111 Glycyl-tRNA(Gly) [cytosol] + 0.150266 GTP [cytosol] + 0.0453561 L-Histidyl-tRNA(His) [cytosol] + 0.520291 L-Isoleucyl-tRNA(Ile) [cytosol] + 0.7063 potassium [cytosol] + 0.451932 L-Leucyl-tRNA(Leu) [cytosol] + 0.001 lipoate (protein bound) [cytosol] + 4.15326e-05 LysoPhosphatidylinositol 3,4,5-triphosphate [cytosol] + 0.399367 L-Lysine-tRNA (Lys) [cytosol] + 0.100479 L-Methionyl-tRNA (Met) [cytosol] + 0.1017 magnesium [cytosol] + 0.000223 5,10-Methylenetetrahydrofolate [cytosol] + 0.003158 Mn2+ [cytosol] + 0.003158 Molybdate [cytosol] + 0.001 Sodium [cytosol] + 0.0009 NAD+ [cytosol] + 0.0162 NADP+ [cytosol] + 0.003158 Nickel [cytosol] + 0.001 Ornithine [cytosol] + 5.09027e-05 1,2-dioctadecanoyl-sn-glycerol 3-phosphate/Phosphatidic acid [cytosol] + 0.000302875 Phosphatidylinositol 3,4,5-triphosphate [cytosol] + 6.97993e-05 1-Phosphatidyl-D-myo-inositol [cytosol] + 0.001 Pantetheine 4'-phosphate [cytosol] + 0.00395416 Phosphatidylcholine [cytosol] + 0.00172846 Phosphatidylglycerol [cytosol] + 0.230462 L-Phenylalanyl-tRNA(Phe) [cytosol] + 0.124751 L-Prolyl-tRNA(Pro) [cytosol] + 0.035 Putrescine [cytosol] + 0.000223 Riboflavin [cytosol] + 0.001 Sulfur [cytosol] + 0.376359 L-Seryl-tRNA(Ser) [cytosol] + 0.00686844 Sphingomyelin betaine [cytosol] + 0.007 Spermidine [cytosol] + 0.000223 5,6,7,8-Tetrahydrofolate [cytosol] + 0.000223 Thiamine diphosphate [cytosol] + 0.25926 L-Threonyl-tRNA(Thr) [cytosol] + 0.0393932 L-Tryptophanyl-tRNA(Trp) [cytosol] + 0.138592 L-Tyrosyl-tRNA(Tyr) [cytosol] + 0.135523 UTP [cytosol] + 0.305255 L-Valyl-tRNA(Val) [cytosol] + 0.003158 Zinc [cytosol] -> 0.118348 L-Glutamyl-tRNA(Gln) [cytosol] + 0.342076 tRNA(Ala) [cytosol] + 0.0815901 tRNA(Arg) [cytosol] + 0.339866 tRNA(Asn) [cytosol] + 0.205108 tRNA(Asp) [cytosol] + 0.0394483 tRNA(Cys) [cytosol] + 0.26136 tRNA (Glu) [cytosol] + 0.414111 tRNA(Gly) [cytosol] + 0.0453561 tRNA(His) [cytosol] + 0.520291 tRNA(Ile) [cytosol] + 0.451932 tRNA(Leu) [cytosol] + 0.399367 tRNA(Lys) [cytosol] + 0.100479 tRNA(Met) [cytosol] + 0.230462 tRNA(Phe) [cytosol] + 0.124751 tRNA(Pro) [cytosol] + 0.376359 tRNA(Ser) [cytosol] + 0.25926 tRNA(Thr) [cytosol] + 0.0393932 tRNA(Trp) [cytosol] + 0.138592 tRNA(Tyr) [cytosol] + 0.305255 tRNA(Val) [cytosol]

Energy Metabolism
1. ATP synthase (four protons for one ATP), EC 3.6.3.14
   ADP [cytosol] + 4 H+ [extracellular space] + Phosphate [cytosol] <-> ATP [cytosol] + H2O [cytosol] + 3 H+ [cytosol]
   Genes: atpA [Mfl113] and atpG [Mfl114] and Mfl115 and Mfl116 and atpF [Mfl111] and atpE [Mfl110] and atpB [Mfl109] and atpH [Mfl112]

Sulfur Metabolism
1. Cysteine desulfurase
   L-Cysteine <-> L-Alanine + Sulfur  (cytosol)
   Genes: Mfl248